Cardiolipin Biosynthesis CL(13:0/19:0/22:0/23:0) (SMP0195752)

Organism: Homo sapiens
Category: Metabolite Pathway / Metabolic

Summary:
Cardiolipin (CL) is an important component of the inner mitochondrial membrane where it constitutes about 20% of the total lipid composition. It is essential for the optimal function of numerous enzymes that are involved in mitochondrial energy metabolism (Wikipedia). Cardiolipin biosynthesis occurs mainly in the mitochondria, but there also exists an alternative synthesis route for CDP-diacylglycerol that takes place in the endoplasmic reticulum. This second route may supplement this pathway. All membrane-localized enzymes are coloured dark green in the image. First, dihydroxyacetone phosphate (or glycerone phosphate) from glycolysis is used by the cytosolic enzyme glycerol-3-phosphate dehydrogenase [NAD(+)] to synthesize sn-glycerol 3-phosphate. Second, the mitochondrial outer membrane enzyme glycerol-3-phosphate acyltransferase esterifies an acyl-group to the sn-1 position of sn-glycerol 3-phosphate to form 1-acyl-sn-glycerol 3-phosphate (lysophosphatidic acid or LPA). Third, the enzyme 1-acyl-sn-glycerol-3-phosphate acyltransferase converts LPA into phosphatidic acid (PA or 1,2-diacyl-sn-glycerol 3-phosphate) by esterifying an acyl-group to the sn-2 position of the glycerol backbone. PA is then transferred to the inner mitochondrial membrane to continue cardiolipin synthesis. Fourth, magnesium-dependent phosphatidate cytidylyltransferase catalyzes the conversion of PA into CDP-diacylglycerol. Fifth, CDP-diacylglycerol--glycerol-3-phosphate 3-phosphatidyltransferase synthesizes phosphatidylglycerophosphate (PGP). Sixth, phosphatidylglycerophosphatase and protein-tyrosine phosphatase dephosphorylates PGP to form phosphatidylglycerol (PG). Last, cardiolipin synthase catalyzes the synthesis of cardiolipin by transferring a phosphatidyl group from a second CDP-diacylglycerol to PG. It requires a divalent metal cation cofactor.

References:
PMID 16678169, PMID 21173190, PMID 22409430, PMID 18238778, PMID 16460752, PMID 24549054, PMID 7772607, PMID 14702039, PMID 17974005